One subsystem of 908337.3 (emmamglass/ProbioticsAndWomensHealth), a genome-scale metabolic model of Eremococcus coleocola ACS-139-V-Col8: 7 reactions and 7 genes.
The model file names no subsystems; reactions are grouped by the subsystem or pathway that their identifiers have in BiGG, VMH, KEGG or MetaCyc, so a group may be only a fragment of its pathway.
Identifiers like mgo:AFA91_22535 are KEGG genes, often of other species, which seem to stand in for this genome's matching genes.

- Pretyrosine + H+ → L-Phenylalanine + H2O + CO2 in the cytosol. L-Arogenate hydro-lyase (decarboxylating) (EC 4.2.1.51, 4.2.1.91), encoded by mgo:AFA91_22535 or lne:FZC33_18180 or bbay:A4V04_08065.
- Oxaloacetate + Pretyrosine ⇌ L-Aspartate + Prephenate in the cytosol. L-arogenate:2-oxoglutarate aminotransferase (EC 2.6.1.57, 2.6.1.78), encoded by mdv:C5Q96_00430.
- Prephenate + H+ → Phenylpyruvate + H2O + CO2 in the cytosol. Prephenate Dehydratase (EC 4.2.1.51, 4.2.1.91), encoded by mgo:AFA91_22535 or lne:FZC33_18180 or bbay:A4V04_08065.
- Chorismate → Prephenate in the cytosol. Chorismate Mutase (EC 5.4.99.5), encoded by aui:APT62_04855.
- L-Glutamine + Chorismate → Pyruvate + L-Glutamate + H+ + Anthranilate in the cytosol. ANS (EC 4.1.3.27), encoded by sen:SACE_5354.
- Anthranilate + PRPP → N-5-phosphoribosyl-anthranilate + PPi + H+ in the cytosol. ANPRT (EC 2.4.2.18), encoded by daa:AKL17_1428.
- NH3 + Chorismate → H2O + Pyruvate + H+ + Anthranilate in the cytosol. Chorismate Pyruvate-Lyase (Amino-Accepting; Anthranilate-Forming) (EC 4.1.3.27), encoded by sen:SACE_5354.

Subsystem: Phenylalanine, tyrosine and tryptophan biosynthesis